One subsystem of mergedModel (LewisLabUCSD/celegans_reconciliation), a genome-scale metabolic model of Caenorhabditis elegans: 17 reactions and 25 genes.

1. Arachidonate:oxygen 5-oxidoreductase
   O2 + arachidonic acid => 5-Hydroperoxy-6-trans-8,11,14-cis-eicosatetraenoate  (cytosol)
   Genes: TBD
   Note: GENE_LIST:
Equation: [c] : arachd + o2 = 5HPET

2. Arachidonate 5-lipoxygenase
   5-Hydroperoxy-6-trans-8,11,14-cis-eicosatetraenoate => H2O + Leukotriene A4  (cytosol)
   Genes: TBD
   Note: GENE_LIST:
Equation: [c] : 5HPET = h2o + leuktrA4

3. (7E,9E,11Z,14Z)-(5S,6S)-5,6-Epoxyicosa-7,9,11,14-tetraenoate hydrolase
   H2O + Leukotriene A4 => Leukotriene B4  (cytosol)
   Genes: ltah-1.1 [WBGene00016589] or ltah-1.2 [WBGene00022610]
   Note: GENE_LIST: ZC416.6; C42C1.11
Equation: [c] : h2o + leuktrA4 = leuktrB4

4. leukotriene B4 p450
   H+ + NADPH + O2 + Leukotriene B4 => H2O + NADP+ + w-hydroxyl leukotriene B4  (cytosol)
   Genes: cyp-29A4 [WBGene00007140] or cyp-32A1 [WBGene00016147] or cyp-32B1 [WBGene00021167]
   Note: GENE_LIST: cyp-32A1; cyp-32B1; cyp-29A4
Equation: [c] : h + leuktrB4 + nadph + o2 = h2o + leuktrB4woh + nadp

5. w-hydroxyl leukotriene B4 demand
   w-hydroxyl leukotriene B4 =>  (cytosol)
   Genes: NA
   Note: GENE_LIST:
Equation: leuktrB4woh[c] =

6. Glutathione: 5-HPETE oxidoreductase
   2 Reduced glutathione + 5-Hydroperoxy-6-trans-8,11,14-cis-eicosatetraenoate => H2O + Oxidized glutathione + 5-Hydroxyeicosatetraenoate  (cytosol)
   Genes: gpx-1 [WBGene00009165] or gpx-2 [WBGene00011045] or gpx-3 [WBGene00007517] or gpx-4 [WBGene00022377] or gpx-5 [WBGene00007516] or gpx-7 [WBGene00019846] or gpx-8 [WBGene00018850]
   Note: GENE_LIST: gpx-8; gpx-5; gpx-4; gpx-7; gpx-1; gpx-3; gpx-2
Equation: [c] : (2) gthrd + 5HPET = gthox + 5HETE + h2o

7. 5-Hydroxyeicosatetraenoate demand
   5-Hydroxyeicosatetraenoate =>  (cytosol)
   Genes: NA
   Note: GENE_LIST:
Equation: 5HETE[c] =

8. Arachidonic acid:oxygen 1-oxidoreductase
   H+ + NADPH + O2 + arachidonic acid => H2O + NADP+ + 20-Hydroxyeicosatetraenoic acid  (cytosol)
   Genes: cyp-37A1 [WBGene00008499] or cyp-37B1 [WBGene00009226]
   Note: GENE_LIST: cyp-37B1; cyp-37A1
Equation: [c] : arachd + o2 + nadph + h = 20HETE + nadp + h2o

9. 20-Hydroxyeicosatetraenoic acid demand
   20-Hydroxyeicosatetraenoic acid =>  (cytosol)
   Genes: NA
   Note: GENE_LIST:
Equation: 20HETE[c] =

10. Prostaglandin G/H synthase
   H+ + NADPH + 2 O2 + arachidonic acid => H2O + NADP+ + Prostaglandin H2  (cytosol)
   Genes: TBD
   Note: GENE_LIST:
Equation: [c] : arachd + h + nadph + (2) o2 = h2o + nadp + prostgh2

11. (5Z,13E)-(15S)-9alpha,11alpha-epidioxy-15-hydroxyprosta-5,13- dienoate E-isomerase
   Prostaglandin H2 <=> Prostaglandin E2  (cytosol)
   Genes: pges-2 [WBGene00011239] or daf-41 [WBGene00022599]
   Note: GENE_LIST: pges-2; ZC395.10
Equation: [c] : prostgh2 = prostge2

12. Prostaglandin E2 demand
   Prostaglandin E2 =>  (cytosol)
   Genes: NA
   Note: GENE_LIST:
Equation: prostge2[c] =

13. Prostaglandin-H2 D-isomerase (Precursor)
   Prostaglandin H2 <=> Prostaglandin D2  (cytosol)
   Genes: gst-11 [WBGene00001759]
   Note: GENE_LIST: gst-11
Equation: [c] : prostgh2 = prostgd2

14. Prostaglandin D2 demand
   Prostaglandin D2 =>  (cytosol)
   Genes: NA
   Note: GENE_LIST:
Equation: prostgd2[c] =

15. aryl hydrocarbon hydroxylase
   H+ + NADPH + O2 + arachidonic acid => H2O + NADP+ + 11,12-EET  (cytosol)
   Genes: cyp-35A1 [WBGene00015399] or cyp-35A2 [WBGene00015400] or cyp-35A4 [WBGene00016786] or cyp-35A5 [WBGene00019473]
   Note: GENE_LIST: cyp-35A4; cyp-35A5; cyp-35A2; cyp-35A1
Equation: [c] : o2 + arachd + nadph + h = h2o + nadp + eet

16. 11,12-EET hydrolase
   H2O + 11,12-EET <=> 11,12-DHET  (cytosol)
   Genes: ceeh-2 [WBGene00010628] or ceeh-1 [WBGene00019329]
   Note: GENE_LIST: ceeh-2; ceeh-1
Equation: [c] : eet + h2o = dhet

17. 11,12-DHET demand
   11,12-DHET =>  (cytosol)
   Genes: NA
   Note: GENE_LIST:
Equation: dhet[c] =

Genes: TBD, ltah-1.1, ltah-1.2, cyp-29A4, cyp-32A1, cyp-32B1, gpx-1, gpx-2, gpx-3, gpx-4, gpx-5, gpx-7, gpx-8, cyp-37A1, cyp-37B1, pges-2, daf-41, gst-11, cyp-35A1, cyp-35A2, cyp-35A4, cyp-35A5, ceeh-2, ceeh-1, NA

Subsystem: Arachidonic acid metabolism